1307428.4 (emmamglass/Bacterial_Pathogens_GENRE_Database): Folate biosynthesis
Organism: Fusobacterium nucleatum subsp. nucleatum ChDC F316
14 reactions and 11 genes.
The model file names no subsystems; reactions are grouped by the subsystem or pathway that their identifiers have in BiGG, VMH, KEGG or MetaCyc, so a group may be only a fragment of its pathway.
The model names genes by KEGG entries, such as fhw:RN87_10640. These are probably homologs, not this organism's own genes.

1. Gtp 8,9-Hydrolase (rxn00302_c), EC 3.5.4.16
   H2O + GTP -> Formamidopyrimidine nucleoside triphosphate + H+  (cytosol)
   Genes: fhw:RN87_10640 or fnu:FN0071

2. Formamidopyrimidine Nucleoside Triphosphate Amidohydrolase (rxn03419_c), EC 3.5.4.16
   H2O + Formamidopyrimidine nucleoside triphosphate <-> 2,5-Diaminopyrimidine nucleoside triphosphate + Formate + H+  (cytosol)
   Genes: fhw:RN87_10640 or fnu:FN0071

3. 2,5-Diaminopyrimidine Nucleoside Triphosphate Mutase (rxn03421_c), EC 3.5.4.16
   2,5-Diaminopyrimidine nucleoside triphosphate <-> 2,5-Diamino-6-(5'-triphosphoryl-3',4'-trihydroxy-2'-oxopentyl)- amino-4-oxopyrimidine  (cytosol)
   Genes: fhw:RN87_10640 or fnu:FN0071

4. 2-Amino-4-Hydroxy-6-(Erythro-1,2,3-Trihydroxypropyl) Dihydropteridine Triphosphate Hydrolase (rxn03174_c), EC 3.5.4.16
   2,5-Diamino-6-(5'-triphosphoryl-3',4'-trihydroxy-2'-oxopentyl)- amino-4-oxopyrimidine -> 7,8-Dihydroneopterin 3'-triphosphate + H2O  (cytosol)
   Genes: fhw:RN87_10640 or fnu:FN0071

5. Aminodeoxychorismate Synthase (rxn20499_c), EC 2.6.1.85
   L-Glutamine + Chorismate <-> L-Glutamate + ADC  (cytosol)
   Genes: fus:HMPREF0409_01839 or fnu:FN1730

6. Folylpolyglutamate synthase (rxn30129_c), EC 6.3.2.17
   ATP + L-Glutamate + Tetrahydrofolate <-> THF-L-glutamate + ADP + Phosphate + H+  (cytosol)
   Genes: erm:EYR00_09860 or fmo:C4N19_06815 or fnu:FN1014

7. Tetrahydrofolyl-[Glu](n):L-glutamate gamma-ligase (ADP-forming) (rxn15454_c), EC 6.3.2.17
   ATP + L-Glutamate <-> ADP + Phosphate + THF-L-glutamate  (cytosol)
   Genes: erm:EYR00_09860 or fmo:C4N19_06815 or fnu:FN1014

8. 7,8-dihydrofolate synthetase (rxn19488_c), EC 6.3.2.12, 6.3.2.17
   Dihydropteroate + ATP + L-Glutamate -> ADP + Phosphate + H+ + Dihydrofolate  (cytosol)
   Genes: erm:EYR00_09860 or fmo:C4N19_06815 or fnu:FN1014

9. Aminodeoxychorismate Lyase (rxn19071_c), EC 4.1.3.38
   ADC -> ABEE + Pyruvate + H+  (cytosol)
   Genes: fnu:FN1729

10. (2-amino-4-hydroxy-7,8-dihydropteridin-6-yl)methyl-diphosphate:4-aminobenzoate 2-amino-4-hydroxydihydropteridine-6-methenyltransferase (rxn30380_c), EC 2.5.1.15
   ABEE + 2-Amino-4-hydroxy-6-hydroxymethyl-7-8-dihydropteridinediphosphate -> PPi + Dihydropteroate  (cytosol)
   Genes: fnu:FN0073

11. 2-Amino-4-hydroxy-6-hydroxymethyl-7,8-dihydropteridine:4- (rxn30369_c), EC 2.5.1.15
   ABEE + 6-hydroxymethyl dihydropterin <-> H2O + Dihydropteroate  (cytosol)
   Genes: fnu:FN0073

12. Dihydroneopterin Aldolase (rxn30368_c), EC 4.1.2.25
   Dihydroneopterin <-> Glycolaldehyde + 6-hydroxymethyl dihydropterin  (cytosol)
   Genes: fnu:FN0072

13. 2-amino-4-hydroxy-6-hydroxymethyldihydropteridine diphosphokinase (rxn30396_c), EC 2.7.6.3
   6-hydroxymethyl dihydropterin + ATP <-> 2-Amino-4-hydroxy-6-hydroxymethyl-7-8-dihydropteridinediphosphate + AMP + 2 H+  (cytosol)
   Genes: fnu:FN0072

14. Molybdenum Cofactor Biosynthesis Protein 1 (rxn24829_c), EC 4.1.99.18
   H2O + GTP -> 8-amino-2,12,12-trihydroxy-4,4a,5a,6,9,10,11,11a,12,12a-decahydro-[1,3,2]dioxaphosphinino[4',5':5,6]pyrano[3,2-g]pteridine 2-oxide + PPi + H+  (cytosol)
   Genes: peg:E5R92_02260

Genes: fnu:FN1729, fhw:RN87_10640, fnu:FN0071, fus:HMPREF0409_01839, fnu:FN1730, erm:EYR00_09860, fmo:C4N19_06815, fnu:FN1014, fnu:FN0072, peg:E5R92_02260, fnu:FN0073